Purine metabolism in Citrobacter amalonaticus
Subsystem of KBase model GCF_001558935.1, a genome-scale metabolic model of Citrobacter amalonaticus. It holds 67 reactions and 59 genes.
The model file names no subsystems; reactions are grouped by the subsystem or pathway that their identifiers have in BiGG, VMH, KEGG or MetaCyc, so a group may be only a fragment of its pathway.

- ATP + AMP + H+ <=> 2 ADP in the cytosol. ATP:AMP phosphotransferase (EC 2.7.4.3), encoded by AL524_RS20710. KEGG R00127.
- H2O + AMP <=> ribose-5-phosphate + Adenine in the cytosol. AMP phosphoribohydrolase (EC 3.2.2.4), encoded by AL524_RS12615. KEGG R00182.
- H2O + H+ + Adenine => NH3 + HYXN in the cytosol. Adenine aminohydrolase (EC 3.5.4.2), encoded by AL524_RS02850. KEGG R01244.
- PRPP + HYXN => PPi + H+ + IMP in the cytosol. IMP:diphosphate phospho-D-ribosyltransferase (EC 2.4.2.8), encoded by AL524_RS21995. KEGG R01132.
- NADP + NH3 + IMP <=> NADPH + 2 H+ + GMP in the cytosol. inosine-5'-phosphate:NADP+ oxidoreductase (aminating) (EC 1.6.6.8, 1.7.1.7), encoded by AL524_RS22150. KEGG R01134.
- H2O + GMP => Phosphate + Guanosine in the cytosol. Guanosine 5'-monophosphate phosphohydrolase (EC 3.1.3.5), encoded by AL524_RS09455 and AL524_RS20680. KEGG R01227.
- Phosphate + Guanosine <=> Guanine + Ribose 1-phosphate in the cytosol. guanosine:phosphate alpha-D-ribosyltransferase (EC 2.4.2.1, 2.4.2.15), encoded by (AL524_RS06995 and AL524_RS16730) or AL524_RS10130. KEGG R02147.
- PRPP + Guanine => PPi + H+ + GMP in the cytosol. GMP:diphosphate 5-phospho-alpha-D-ribosyltransferase (EC 2.4.2.22, 2.4.2.7, 2.4.2.8), encoded by AL524_RS21995 or AL524_RS21525. KEGG R01229.
- ATP + Guanosine <=> ADP + H+ + GMP in the cytosol. ATP:guanosine 5'-phosphotransferase (EC 2.7.1.73), encoded by AL524_RS20695. KEGG R01228.
- ATP + H+ + GMP <=> ADP + GDP in the cytosol. ATP:GMP phosphotransferase (EC 2.7.4.8), encoded by AL524_RS02495 and AL524_RS05395. KEGG R00332.
- Phosphate + Deoxyguanosine <=> Guanine + deoxyribose-1-phosphate in the cytosol. Deoxyguanosine:orthophosphate ribosyltransferase (EC 2.4.2.1, 2.4.2.4), encoded by (AL524_RS06995 and AL524_RS16730) or AL524_RS10130. KEGG R01969.
- H2O + H+ + Guanine => NH3 + XAN in the cytosol. Guanine aminohydrolase (EC 3.5.4.3), encoded by AL524_RS07180. KEGG R01676.
- H2O + NAD + HYXN <=> NADH + H+ + XAN in the cytosol. hypoxanthine:NAD+ oxidoreductase (EC 1.17.1.4), encoded by AL524_RS07265 or AL524_RS07260 or AL524_RS07255. KEGG R01768.
- H2O + NAD + XAN => NADH + H+ + Urate in the cytosol. xanthine:NAD+ oxidoreductase (EC 1.1.1.204, 1.17.1.4), encoded by AL524_RS07265 and AL524_RS07260 and AL524_RS07255. KEGG R02103.
- H2O + Xanthosine <=> D-Ribose + XAN in the cytosol. Xanthosine ribohydrolase (EC 3.2.2.1, 3.2.2.8), encoded by AL524_RS20655 and AL524_RS22555. KEGG R02143.
- H2O + Adenosine <=> D-Ribose + Adenine in the cytosol. Adenosine ribohydrolase (EC 3.2.2.1, 3.2.2.7, 3.2.2.8), encoded by AL524_RS20655 and AL524_RS22555. KEGG R01245.
- H2O + Inosine <=> D-Ribose + HYXN in the cytosol. Inosine ribohydrolase (EC 3.2.2.1, 3.2.2.2, 3.2.2.8), encoded by AL524_RS20655 and AL524_RS22555. KEGG R01770.
- H2O + Guanosine <=> D-Ribose + Guanine in the cytosol. Guanosine ribohydrolase (EC 3.2.2.1, 3.2.2.8), encoded by AL524_RS20655 and AL524_RS22555. KEGG R01677.
- Phosphate + Inosine <=> HYXN + Ribose 1-phosphate in the cytosol. inosine:phosphate alpha-D-ribosyltransferase (EC 2.4.2.1, 2.4.2.15), encoded by (AL524_RS06995 and AL524_RS16730) or AL524_RS10130. KEGG R01863.
- Phosphate + Deoxyinosine <=> HYXN + deoxyribose-1-phosphate in the cytosol. Deoxyinosine:orthophosphate ribosyltransferase (EC 2.4.2.1, 2.4.2.4), encoded by (AL524_RS06995 and AL524_RS16730) or AL524_RS10130. KEGG R02748.
- Phosphate + Deoxyadenosine <=> Adenine + deoxyribose-1-phosphate in the cytosol. Deoxyadenosine:orthophosphate ribosyltransferase (EC 2.4.2.1), encoded by (AL524_RS06995 and AL524_RS16730) or AL524_RS10130. KEGG R02557.
- PRPP + Adenine => PPi + AMP + H+ in the cytosol. AMP:diphosphate phospho-D-ribosyltransferase (EC 2.4.2.7, 2.4.2.8), encoded by AL524_RS20735. KEGG R00190.
- Phosphate + Adenosine <=> Adenine + Ribose 1-phosphate in the cytosol. Adenosine:phosphate alpha-D-ribosyltransferase (EC 2.4.2.1), encoded by (AL524_RS06995 and AL524_RS16730) or AL524_RS10130. KEGG R01561.
- Phosphate + Xanthosine <=> XAN + Ribose 1-phosphate in the cytosol. Xanthosine:orthophosphate ribosyltransferase (EC 2.4.2.-, 2.4.2.1), encoded by (AL524_RS06995 and AL524_RS16730) or AL524_RS10130. KEGG R02297.
- PRPP + XAN => PPi + H+ + XMP in the cytosol. XMP:pyrophosphate phosphoribosyltransferase (EC 2.4.2.22, 2.4.2.8), encoded by AL524_RS21995 or AL524_RS21525. KEGG R02142.
- H2O + XMP => Phosphate + Xanthosine in the cytosol. Xanthosine 5'-phosphate phosphohydrolase (EC 3.1.3.5), encoded by AL524_RS09455 and AL524_RS20680. KEGG R02719.
- GTP + L-Aspartate + IMP => Phosphate + GDP + 2 H+ + Adenylosuccinate in the cytosol. IMP:L-aspartate ligase (GDP-forming) (EC 6.3.4.4), encoded by AL524_RS05970. KEGG R01135.
- Adenylosuccinate <=> AMP + Fumarate in the cytosol. N6-(1,2-dicarboxyethyl)AMP AMP-lyase (fumarate-forming) (EC 4.3.2.2), encoded by AL524_RS10245 and AL524_RS16815. KEGG R01083.
- SAICAR <=> H+ + Fumarate + AICAR in the cytosol. 1-(5'-Phosphoribosyl)-5-amino-4-(N-succinocarboxamide)-imidazole AMP-lyase (EC 4.3.2.2), encoded by AL524_RS10245 and AL524_RS16815. KEGG R04559.
- 10-Formyltetrahydrofolate + AICAR <=> Tetrahydrofolate + FAICAR in the cytosol. 10-Formyltetrahydrofolate:5'-phosphoribosyl-5-amino-4-imidazolecarboxamide formyltransferase (EC 2.1.2.3), encoded by AL524_RS04885. KEGG R04560.
- 10-Formyltetrahydrofolate + GAR <=> H+ + Tetrahydrofolate + N-Formyl-GAR in the cytosol. 10-Formyltetrahydrofolate:5'-phosphoribosylglycinamide formyltransferase (EC 2.1.2.2), encoded by AL524_RS09740. KEGG R04325.
- H2O + ATP + L-Glutamine + N-Formyl-GAR => ADP + Phosphate + L-Glutamate + H+ + 5'-Phosphoribosylformylglycinamidine in the cytosol. 5'-Phosphoribosylformylglycinamide:L-glutamine amido-ligase (ADP-forming) (EC 6.3.5.3), encoded by AL524_RS09445. KEGG R04463.
- ATP + 5'-Phosphoribosylformylglycinamidine <=> ADP + Phosphate + H+ + AIR in the cytosol. 2-(Formamido)-N1-(5-phosphoribosyl)acetamidine cyclo-ligase (ADP-forming) (EC 6.3.3.1), encoded by AL524_RS09745. KEGG R04208.
- H2O + IMP <=> FAICAR in the cytosol. IMP 1,2-hydrolase (decyclizing) (EC 2.1.2.3, 3.5.4.10), encoded by AL524_RS04885. KEGG R01127.
- H2O + IMP => Phosphate + Inosine in the cytosol. Inosine 5'-monophosphate phosphohydrolase (EC 3.1.3.5, 3.1.3.99), encoded by AL524_RS09455 and AL524_RS20680. KEGG R01126.
- ATP + Inosine <=> ADP + H+ + IMP in the cytosol. ATP:inosine 5'-phosphotransferase (EC 2.7.1.73), encoded by AL524_RS20695. KEGG R01131.
- H+ + 5'-Phosphoribosyl-4-carboxy-5-aminoimidazole => CO2 + AIR in the cytosol. 1-(5-Phospho-D-ribosyl)-5-amino-4-imidazolecarboxylate carboxy-lyase (EC 4.1.1.21), encoded by (AL524_RS20570 and AL524_RS20565) or AL524_RS20570 or AL524_RS20565. KEGG R04209.
- H2O + dGMP => Phosphate + Deoxyguanosine in the cytosol. 2'-Deoxyguanosine 5'-monophosphate phosphohydrolase (EC 3.1.3.5), encoded by AL524_RS09455 and AL524_RS20680. KEGG R01968.
- GTP + trdrd => H2O + dGTP + trdox in the cytosol. 2'-Deoxyguanosine 5'-triphosphate:oxydized-thioredoxin 2'-oxidoreductase (EC 1.17.4.2), encoded by AL524_RS06270. KEGG R02020.
- ATP + dGDP <=> ADP + dGTP in the cytosol. ATP:dGDP phosphotransferase (EC 2.7.4.6), encoded by AL524_RS09645. KEGG R01857.
- 5-Hydroxy-2-oxo-4-ureido-2,5-dihydro-1H-imidazole-5-carboxylate => CO2 + (R)-Allantoin in the cytosol. rxn04457, no gene assigned. KEGG R06605.
- H2O + L-Glutamine + PRPP => PPi + L-Glutamate + H+ + 5-Phosphoribosylamine in the cytosol. 5-phosphoribosylamine:diphosphate phospho-alpha-D-ribosyltransferase (glutamate-amidating) (EC 2.4.2.14), encoded by AL524_RS10660. KEGG R01072.
- ATP + Glycine + 5-Phosphoribosylamine => ADP + Phosphate + H+ + GAR in the cytosol. 5-Phospho-D-ribosylamine:glycine ligase (ADP-forming) (EC 6.3.4.13), encoded by AL524_RS04880. KEGG R04144.
- ATP + GDP <=> ADP + GTP in the cytosol. ATP:GDP phosphotransferase (EC 2.7.4.6), encoded by AL524_RS09645. KEGG R00330.
- H2O + AMP => Phosphate + Adenosine in the cytosol. Adenosine 5'-monophosphate phosphohydrolase (EC 3.1.3.5), encoded by AL524_RS09455 and AL524_RS20680. KEGG R00183.
- H2O + H+ + Adenosine => NH3 + Inosine in the cytosol. Adenosine aminohydrolase (EC 3.5.4.4), encoded by AL524_RS15855. KEGG R01560.
- H2O + AppppA => 2 ADP in the cytosol. P1,P4-bis(5'-adenosyl)-tetraphosphate nucleotidebisphosphohydrolase (EC 3.6.1.41), encoded by AL524_RS22410. KEGG R00125.
- ATP + H+ + dGMP <=> ADP + dGDP in the cytosol. ATP:(d)GMP phosphotransferase (EC 2.7.4.12, 2.7.4.8), encoded by AL524_RS02495 and AL524_RS05395. KEGG R02090.
- ATP + L-Aspartate + 5'-Phosphoribosyl-4-carboxy-5-aminoimidazole => ADP + Phosphate + H+ + SAICAR in the cytosol. 1-(5-Phosphoribosyl)-5-amino-4-carboxyimidazole:L-aspartate ligase (ADP-forming) (EC 6.3.2.6), encoded by AL524_RS09825. KEGG R04591.
- ATP + IDP <=> ADP + ITP in the cytosol. ATP:IDP phosphotransferase (EC 2.7.4.6), encoded by AL524_RS09645. KEGG R00722.
- H2O + ADPribose => AMP + 2 H+ + ribose-5-phosphate in the cytosol. ADPribose ribophosphohydrolase (EC 3.6.1.-, 3.6.1.13, 3.6.1.21), encoded by AL524_RS23380. KEGG R01054_C00117xC03736.
- ADP + trdrd => H2O + dADP + trdox in the cytosol. 2'-Deoxyadenosine 5'-diphosphate:oxidized-thioredoxin 2'-oxidoreductase (EC 1.17.4.1), encoded by AL524_RS11020 or (AL524_RS08585 and AL524_RS08590) or AL524_RS11025. KEGG R02017.
- ATP + H+ + dAMP <=> ADP + dADP in the cytosol. ATP:dAMP phosphotransferase (EC 2.7.4.11, 2.7.4.3), encoded by AL524_RS20710. KEGG R01547.
- ATP + dADP <=> ADP + dATP in the cytosol. ATP:dADP phosphotransferase (EC 2.7.4.6), encoded by AL524_RS09645. KEGG R01137.
- ATP + Sulfate <=> PPi + APS in the cytosol. ATP:sulfate adenylyltransferase (EC 2.7.7.4), encoded by AL524_RS08090 or AL524_RS08095. KEGG R00529.
- ATP + GTP <=> AMP + 2 H+ + Guanosine 5'-triphosphate,3'-diphosphate in the cytosol. ATP:GTP 3'-diphosphotransferase (EC 2.7.6.5), encoded by AL524_RS07960 or AL524_RS02505. KEGG R00429.
- H2O + Guanosine 5'-triphosphate,3'-diphosphate => Phosphate + H+ + Guanosine 3',5'-bis(diphosphate) in the cytosol. Guanosine 3'-diphosphate 5'-triphosphate 5'-phosphohydrolase (EC 3.6.1.11, 3.6.1.40), encoded by AL524_RS03440. KEGG R03409.
- H2O + Guanosine 3',5'-bis(diphosphate) => PPi + GDP in the cytosol. guanosine-3',5'-bis(diphosphate) 3'-diphosphohydrolase (EC 3.1.7.2), encoded by AL524_RS02505 and AL524_RS07960. KEGG R00336.
- ATP => PPi + H+ + cAMP in the cytosol. ATP diphosphate-lyase (cyclizing; 3',5'-cyclic-AMP-forming) (EC 4.6.1.1), encoded by (AL524_RS23440 and AL524_RS03565) or (AL524_RS23440 and AL524_RS03565). KEGG R00089.
- H2O + 2 H+ + Urea => CO2 + 2 NH3 in the cytosol. Urea amidohydrolase (EC 3.5.1.5), encoded by (AL524_RS23505 and AL524_RS23495 and AL524_RS23500) or (AL524_RS23510 and AL524_RS23490 and AL524_RS23520 and AL524_RS23515). KEGG R00131.
- H2O + 2',3'-Cyclic AMP => H+ + 3'-AMP in the cytosol. 2',3'-Cyclic AMP 3'-nucleotidohydrolase (EC 3.1.4.16), encoded by AL524_RS06085. KEGG R03537.
- H2O + 2',3'-Cyclic GMP => H+ + Gp in the cytosol. 2',3'-Cyclic GMP 3'-nucleotidohydrolase (EC 3.1.4.16), encoded by AL524_RS06085. KEGG R05135.
- H2O + dAMP => Phosphate + Deoxyadenosine in the cytosol. 2'-Deoxyadenosine 5'-monophosphate phosphohydrolase (EC 3.1.3.5), encoded by AL524_RS09455 and AL524_RS20680. KEGG R02088.
- H2O + H+ + Deoxyadenosine => NH3 + Deoxyinosine in the cytosol. Deoxyadenosine aminohydrolase (EC 3.5.4.4), encoded by AL524_RS15855. KEGG R02556.
- GDP + trdrd => H2O + dGDP + trdox in the cytosol. 2'-Deoxyguanosine 5'-diphosphate:oxidized-thioredoxin 2'-oxidoreductase (EC 1.17.4.1), encoded by AL524_RS11020 or (AL524_RS08585 and AL524_RS08590) or AL524_RS11025. KEGG R02019.
- ATP + CO2 + NH3 <=> ADP + 2 H+ + Carbamoylphosphate in the cytosol. ATP:carbamate phosphotransferase (EC 2.7.2.2), encoded by AL524_RS06355 and AL524_RS22830. KEGG R00150.
- ATP + trdrd => H2O + dATP + trdox in the cytosol. 2'-Deoxyadenosine 5'-triphosphate:oxydized-thioredoxin 2'-oxidoreductase (EC 1.17.4.2), encoded by AL524_RS06270. KEGG R02014.